Selenocompound metabolism in Gardnerella vaginalis
Subsystem of 2702.180 (emmamglass/Gardnerella_Pangenome), a genome-scale metabolic model of Gardnerella vaginalis. It holds 6 reactions and 16 genes.
The model file names no subsystems; reactions are grouped by the subsystem or pathway that their identifiers have in BiGG, VMH, KEGG or MetaCyc, so a group may be only a fragment of its pathway.
Gene identifiers with a prefix, such as gvh:HMPREF9231_1026, appear to be sequence matches in KEGG and can belong to other species.

1. CHLREDRAFT_179884 aminotransferase-like protein [SP:A8JGE3_CHLRE] (rxn34306_c), EC 4.4.1.16
   Selenocysteine + AH2 ⇌ L-Alanine + Selenide + A  (cytosol)
   Genes: gvh:HMPREF9231_1026 or cuj:CUL131002_1183c or rvi:RVIR1_05940

2. Hydrogen selenide:NADP+ oxidoreductase (rxn32752_c), EC 1.8.1.-, 1.8.1.9
   Selenite + 3 NADPH + 4 H+ ⇌ 3 H2O + 3 NADP + Selenide  (cytosol)
   Genes: gvg:HMPREF0421_20118 or tsm:ASU32_13775 or psyh:D0S48_18060 or cmr:Cycma_1744

3. 5-methyltetrahydropteroyltri-L-glutamate:L-selenohomocysteine Se-methyltransferase (rxn16206_c), EC 2.1.1.13, 2.1.1.14
   5-Methyltetrahydropteroyltri-L-glutamate + Selenohomocysteine ⇌ Tetrahydropteroyltri-L-glutamate + Selenomethionine  (cytosol)
   Genes: daa:AKL17_2636 or gvh:HMPREF9231_0819

4. Selenomethionine:tRNAMet ligase (AMP-forming) (rxn06781_c), EC 6.1.1.10
   ATP + 2 H+ + Selenomethionine + tRNA(Met) ⇌ Selenomethionyl-tRNA(Met) + PPi + AMP  (cytosol)
   Genes: gvg:HMPREF0421_20283

5. ATP:selenate adenylyltransferase (rxn23129_c), EC 2.7.7.4
   Selenate + ATP ⇌ PPi + Adenylylselenate  (cytosol)
   Genes: rpe:RPE_1761 or abs:AZOBR_140268 or rpd:RPD_1153 or gak:X907_0578 or pmob:HG718_01310 or azt:TSH58p_03810

6. methaneselenol:NADP+ oxidoreductase (rxn16213_c), EC 1.8.1.9
   Methylselenic acid + 2 NADPH + 3 H+ ⇌ Methaneselenol + 2 H2O + 2 NADP  (cytosol)
   Genes: gvg:HMPREF0421_20118 or tsm:ASU32_13775 or psyh:D0S48_18060 or cmr:Cycma_1744